A KEGG organism pathway
Organism: Pseudomonas fluorescens UK4 (Prokaryotes > Bacteria > other Gammaproteobacteria > Pseudomonas)
The steps and any description are KEGG's general ones. This genome's genes are matched to them by orthology.

## Reaction sequence 1
(1) Benzoate => (1R,6S)-1,6-Dihydroxycyclohexa-2,4-diene-1-carboxylate. Benzoate + NADH + H+ + Oxygen <=> (1R,6S)-1,6-Dihydroxycyclohexa-2,4-diene-1-carboxylate + NAD+ (R05621, EC 1.14.12.10). Catalysed by benzoate/toluate 1,2-dioxygenase subunit alpha: HZ99_02905; benzoate/toluate 1,2-dioxygenase subunit beta: HZ99_02910; benzoate/toluate 1,2-dioxygenase reductase component: HZ99_02915.
(2) (1R,6S)-1,6-Dihydroxycyclohexa-2,4-diene-1-carboxylate => Catechol. (1R,6S)-1,6-Dihydroxycyclohexa-2,4-diene-1-carboxylate + NAD+ <=> Catechol + NADH + CO2 + H+ (R00813, EC 1.3.1.25). Catalysed by dihydroxycyclohexadiene carboxylate dehydrogenase: benD (HZ99_02920).
(3) New starting compound: Toluate => cis-1,2-Dihydroxy-4-methylcyclohexa-3,5-diene-1-carboxylate. Toluate + Oxygen + NADH + H+ <=> cis-1,2-Dihydroxy-4-methylcyclohexa-3,5-diene-1-carboxylate + NAD+ (R05290, EC 1.14.12.-). Catalysed by benzoate/toluate 1,2-dioxygenase subunit alpha: HZ99_02905; benzoate/toluate 1,2-dioxygenase subunit beta: HZ99_02910; benzoate/toluate 1,2-dioxygenase reductase component: HZ99_02915.
(4) cis-1,2-Dihydroxy-4-methylcyclohexa-3,5-diene-1-carboxylate => 4-Methylcatechol. cis-1,2-Dihydroxy-4-methylcyclohexa-3,5-diene-1-carboxylate + NAD+ <=> 4-Methylcatechol + CO2 + NADH + H+ (R05292, EC 1.3.1.67). Catalysed by dihydroxycyclohexadiene carboxylate dehydrogenase: benD.
(5) New starting compound: o-Toluate => 1,2-Dihydroxy-6-methylcyclohexa-3,5-dienecarboxylate. o-Toluate + Oxygen + NADH + H+ <=> 1,2-Dihydroxy-6-methylcyclohexa-3,5-dienecarboxylate + NAD+ (R05428, EC 1.14.12.-). Catalysed by benzoate/toluate 1,2-dioxygenase subunit alpha: HZ99_02905; benzoate/toluate 1,2-dioxygenase subunit beta: HZ99_02910; benzoate/toluate 1,2-dioxygenase reductase component: HZ99_02915.
(6) 1,2-Dihydroxy-6-methylcyclohexa-3,5-dienecarboxylate => 2,3-Dihydroxytoluene. 1,2-Dihydroxy-6-methylcyclohexa-3,5-dienecarboxylate + NAD+ <=> 2,3-Dihydroxytoluene + NADH + CO2 + H+ (R05314, EC 1.3.1.68). Catalysed by dihydroxycyclohexadiene carboxylate dehydrogenase: benD.
(7) New starting compound: m-Methylbenzoate => 1,6-Dihydroxy-5-methylcyclohexa-2,4-dienecarboxylate. m-Methylbenzoate + NADH + Oxygen + H+ <=> 1,6-Dihydroxy-5-methylcyclohexa-2,4-dienecarboxylate + NAD+ (R05665, EC 1.14.12.-). Catalysed by benzoate/toluate 1,2-dioxygenase subunit alpha: HZ99_02905; benzoate/toluate 1,2-dioxygenase subunit beta: HZ99_02910; benzoate/toluate 1,2-dioxygenase reductase component: HZ99_02915.
(8) 1,6-Dihydroxy-5-methylcyclohexa-2,4-dienecarboxylate => 2,3-Dihydroxytoluene. 1,6-Dihydroxy-5-methylcyclohexa-2,4-dienecarboxylate + NAD+ <=> 2,3-Dihydroxytoluene + CO2 + NADH + H+ (R05309, EC 1.3.1.-). Catalysed by dihydroxycyclohexadiene carboxylate dehydrogenase: benD.

## Further reactions
* 2-Hydroxy-5-methyl-cis,cis-muconate <=> 2-Oxo-5-methyl-cis-muconate (R05389, EC 5.3.2.6). Catalysed by 4-oxalocrotonate tautomerase: HZ99_03290.
* Toluate => cis-1,2-Dihydroxy-4-methylcyclohexa-3,5-diene-1-carboxylate. Toluate + Oxygen + NADPH + H+ <=> cis-1,2-Dihydroxy-4-methylcyclohexa-3,5-diene-1-carboxylate + NADP+ (R05291, EC 1.14.12.-). Catalysed by benzoate/toluate 1,2-dioxygenase subunit alpha: HZ99_02905; benzoate/toluate 1,2-dioxygenase subunit beta: HZ99_02910; benzoate/toluate 1,2-dioxygenase reductase component: HZ99_02915.
* cis-1,2-Dihydroxy-4-methylcyclohexa-3,5-diene-1-carboxylate => 4-Methylcatechol. cis-1,2-Dihydroxy-4-methylcyclohexa-3,5-diene-1-carboxylate + NADP+ <=> 4-Methylcatechol + CO2 + NADPH + H+ (R05293, EC 1.3.1.67). Catalysed by dihydroxycyclohexadiene carboxylate dehydrogenase: benD.

The pathway described above: Xylene degradation - Pseudomonas fluorescens UK4
KEGG pathway pfn00622
Class: Metabolism > Xenobiotics biodegradation and metabolism

## Modules complete in this genome
* Benzoate degradation, benzoate => catechol / methylbenzoate => methylcatechol (M00551)
